AGORA2 Helicobacter pylori GAM210Bi, a genome-scale metabolic model of Helicobacter pylori GAM210Bi: subsystems with one or two reactions
Reactions are grouped by the subsystem they have in other AGORA2 strains.

- 2-Dehydro-3-deoxy-L-pentonate => 2,5-Dioxopentanoate + H2O in the cytoplasm. 2-Dehydro-3-deoxy-L-arabinonate hydro-lyase (EC 4.2.1.43), encoded by HMPREF1404_RS07195 or WP_001940808.1.
Subsystem: Ascorbate and aldarate metabolism

- 2-Hydroxymuconate <=> 4-Oxalocrotonate in the cytoplasm. 4-oxalocrotonate tautomerase (EC 5.3.2.6), encoded by HMPREF1404_RS09650.
Subsystem: Benzoate degradation

- 2-Oxoglutarate + H+ + NADH <=> 2-hydroxyglutarate + NAD+ in the cytoplasm. 2-hydroxyglutarate dehydrogenase (EC 1.1.99.2), encoded by WP_001940259.1.
Subsystem: Butanoate metabolism

- 3-hydroxypropanoyl-CoA(4-) <=> H2O + acryloyl-CoA(4-) in the cytoplasm. 3-Hydroxypropionyl-CoA hydro-lyase, encoded by HMPREF1404_RS06015 or WP_001940617.1.
Subsystem: Carbon fixation pathways in prokaryotes

- 4-hydroxybenzoate + H+ <=> CO2 + Phenol in the cytoplasm. 4 hydroxybenzoate carboxy lyase phenol forming, encoded by WP_001940198.1.
- Benzamide + H2O => benzoate + Ammonium in the cytoplasm. Acylamide aminohydrolase (EC 3.5.1.4), encoded by HMPREF1404_RS04090.
Subsystem: Aminobenzoate degradation

- Apigenin 7-O-beta-D-glucoside + UDP-apiose <=> Apigenin 7-O-[beta-D-apiosyl-(1->2)-beta-D-glucoside] + H+ + UDP in the cytoplasm. UDP-apiose:apigenin 7-O-beta-D-glucoside 2-O-beta-D-apiofuranosyltransferase, encoded by HMPREF1404_RS04025.
Subsystem: Plant polysaccharide degradation

- Acetyl-CoA + cortisol <=> CoA + Hydrocortisone acetate in the cytoplasm. Acetyl-CoA:cortisol O-acetyltransferase, encoded by WP_000886345.1.
Subsystem: Steroid metabolism

- Biuret + H2O <=> Allophanate + Ammonium in the cytoplasm. biuret amidohydrolase, encoded by HMPREF1404_RS02795 or WP_001185851.1.
- Biuret + H2O + H+ <=> CO2 + Ammonium + Urea in the cytoplasm. Biuret amidohydrolase, encoded by WP_001185851.1 or HMPREF1404_RS02795.
Subsystem: Atrazine degradation

- Benzamide [extracellular] <=> Benzamide [periplasm]. Benzamide diffusion extracellular to periplasm, no gene assigned.
Subsystem: Transport, extracellular

- (3S)-Citryl-CoA <=> Acetyl-CoA + H+ + Oxaloacetate in the cytoplasm. (3S)-citryl-CoA oxaloacetate-lyase (acetyl-CoA-forming), encoded by WP_043902927.1 or HMPREF1404_RS04085.
Subsystem: C5-branched dibasic acid metabolism

- 2 Ferrocytochrome C + Hydrogen peroxide + 2 H+ => 2 Ferricytochrome c + 2 H2O in the cytoplasm. Cytochrome c peroxidase (EC 1.11.1.5), encoded by WP_025454049.1.
- H2O + Diphosphate => H+ + 2 phosphate in the cytoplasm. Inorganic Diphosphatase (EC 3.6.1.1), encoded by WP_001047004.1 or HMPREF1404_RS07895.
Subsystem: Oxidative phosphorylation

- (R)-5-Diphosphomevalonate + ATP => ADP + CO2 + Isopentenyl diphosphate + phosphate in the cytoplasm. Diphosphomevalonate Decarboxylase, Cytosol, encoded by WP_025453999.1.
- Farnesyl diphosphate <=> alpha-Farnesene + Diphosphate in the cytoplasm. (2E,6E)-farnesyl-diphosphate diphosphate-lyase(alpha-farnesene-forming), encoded by WP_001940556.1 or HMPREF1404_RS05670.
Subsystem: Squalene and cholesterol synthesis

- alpha,beta-Dihydroxyethyl-ThDP + formaldehyde <=> glycerone + H+ + Thiamine diphosphate in the cytoplasm. alpha,beta-Dihydroxyethyl-TPP:formaldehyde glycolaldehydetransferase, encoded by WP_025453915.1.
- formaldehyde + D-xylulose 5-phosphate(2-) <=> glycerone + Glyceraldehyde 3-phosphate in the cytoplasm. D-Xylulose-5-phosphate:formaldehyde glycolaldehydetransferase, encoded by WP_025453915.1.
Subsystem: Methane metabolism

- Glycodeoxycholic Acid + H2O => deoxycholic acid + Glycine + H+ in the periplasm. Glycodeoxycholate hydrolysis by bile salt hydrolase (EC 3.5.1.24), periplasmatic, no gene assigned.
- H2O + Taurodeoxycholic acid => deoxycholic acid + Taurine in the periplasm. Taurodeoxycholate hydrolysis by bile salt hydrolase (EC 3.5.1.24), periplasmatic, no gene assigned.
Subsystem: Bile acid metabolism

- L-Glutamyl-tRNA(Glu) + H+ + NADPH => L-Glutamate 1-semialdehyde + NADP+ + tRNA (Glu) in the cytoplasm. glutamyl-tRNA reductase (EC 1.2.1.70), encoded by HMPREF1404_RS03815 or WP_001940290.1.
- ATP + L-glutamate + tRNA (Glu) => AMP + L-Glutamyl-tRNA(Glu) + Diphosphate in the cytoplasm. Glutamyl-tRNA synthetase (EC 6.1.1.17), encoded by HMPREF1404_RS04855.
Subsystem: tRNA Charging

- H2O + NAD+ + trans-Citral <=> Geranic acid + 2 H+ + NADH in the cytoplasm. geranial:NAD+ oxidoreductase, encoded by WP_001940450.1 or HMPREF1404_RS04860.
Subsystem: Geraniol degradation

- GTP + H2O => 7,8-dihydroneopterin 3-triphosphate(4-) + Formate + H+ in the cytoplasm. GTP Cyclohydrolase I (EC 3.5.4.16), encoded by 1159032.3.426_1.peg.
Subsystem: Tetrahydrobiopterin metabolism

- H2O + sphingomyelin betaine => choline phosphate(1-) + N-acylsphingosine + H+ in the cytoplasm. Sphingomyelin Phosphodiesterase (EC 3.1.4.12), encoded by HMPREF1404_RS07495.
Subsystem: Sphingolipid metabolism

- H2O + selenomethionine <=> 2-Oxobutanoate + Methaneselenol + Ammonium in the cytoplasm. Cystathionine Gamma-Lyase (EC 4.4.1.1), encoded by 1159032.3.1493.peg.
- Selenohomocysteine + L-serine => H2O + Selenocystathionine in the cytoplasm. Selanocystathionine Beta-Synthase (EC 4.2.1.22), encoded by HMPREF1404_RS07510.
Subsystem: Selenoamino acid metabolism

- L-cysteate(1-) + H+ => CO2 + Taurine in the cytoplasm. 3-Sulfoalanine Carboxy-Lyase (EC 4.1.1.15, 4.1.1.29), encoded by HMPREF1404_RS03735 or WP_001158608.1.
- L-arginine + Taurine <=> Ornithine + Taurocyamine in the cytoplasm. L-arginine:taurine amidinotransferase, encoded by HMPREF1404_RS06225 or WP_001940652.1.
Subsystem: Taurine and hypotaurine metabolism

- Protein serine <=> [Protein]-D-serine in the cytoplasm. [Protein]-L-serine epimerase, encoded by WP_001941168.1 or HMPREF1404_RS09485.
- ATP + Protein histidine => ADP + H+ + Protein N-pros-phosphohistidine in the cytoplasm. ATP:protein-L-histidine N(pi)-phosphotransferase, encoded by WP_025453992.1 or HMPREF1404_RS07660.
Subsystem: Histone phosphorylation

- cis-2-Methyl-5-isopropylhexa-2,5-dienal + H2O + NAD+ <=> cis-2-Methyl-5-isopropylhexa-2,5-dienoic acid + 2 H+ + NADH in the cytoplasm. cis-2-Methyl-5-isopropylhexa-2,5-dienal dehydrogenase, encoded by HMPREF1404_RS04860 or WP_001940450.1.
- H2O + NAD+ + trans-2-Methyl-5-isopropylhexa-2,5-dienal <=> 2 H+ + NADH + trans-2-Methyl-5-isopropylhexa-2,5-dienoic acid in the cytoplasm. trans-2-Methyl-5-isopropylhexa-2,5-dienal dehydrogenase, encoded by WP_001940450.1 or HMPREF1404_RS04860.
Subsystem: Limonene and pinene degradation

- 2-Methylnaphthalene + Fumarate => Naphthyl-2-methyl-succinic acid in the cytoplasm. Spore photoproduct lyase (EC 4.1.99.-), encoded by WP_001940111.1.
Subsystem: Naphthalene degradation

- (Z)-Phenylacetaldehyde oxime <=> Benzyl cyanide + H2O in the cytoplasm. (Z)-phenylacetaldehyde-oxime hydro-lyase, encoded by WP_001941244.1 or HMPREF1404_RS09925.
Subsystem: Cyanoamino acid metabolism

- S-Adenosyl-L-methionine + Phospholipid olefinic fatty acid <=> S-Adenosyl-L-homocysteine + H+ + Phospholipid methylene fatty acid in the cytoplasm. S-Adenosyl-L-methionine:unsaturated-phospholipid methyltransferase, encoded by HMPREF1404_RS06285.
Subsystem: Isoquinoline alkaloid biosynthesis

- H2O + Trimetaphosphate <=> H+ + triphosphate(5-) in the cytoplasm. Trimetaphosphate hydrolase, encoded by WP_001940167.1.
- H2O + Peptide-L-methionine + Oxidized thioredoxin <=> Peptide-L-methionine (R)-S-oxide + Reduced thioredoxin in the cytoplasm. Peptide-methionine thioredoxin-disulfide S-oxidoreductase, encoded by HMPREF1404_RS08740.
Subsystem: Others

- Isocitrate + NADP+ <=> oxalatosuccinate(3-) + H+ + NADPH in the cytoplasm. Isocitrate:NADP+ Oxidoreductase (Decarboxylating) Ec:1.1.1.42, encoded by HMPREF1404_RS07115.
- oxalatosuccinate(3-) + H+ => 2-Oxoglutarate + CO2 in the cytoplasm. Oxalosuccinate:NADP+ Oxidoreductase (Decarboxylating) Ec:1.1.1.42, encoded by HMPREF1404_RS07115.
Subsystem: Unassigned

- N-[(R)-pantothenoyl]-L-cysteinate + ATP <=> N-((R)-4-Phosphopantothenoyl)-L-cysteine + ADP + H+ in the cytoplasm. ATP:Pantothenate 4-Phosphotransferase (EC 2.7.1.33), encoded by WP_001940170.1 or WP_025453932.1 or WP_025453943.1.
Subsystem: CoA catabolism

- NAD+ + 5beta-cholestane-3alpha,7alpha,26-triol <=> H+ + NADH + 3alpha,7alpha-dihydroxy-5beta-cholestan-26-al in the cytoplasm. Alcohol Dehydrogenase Bile Acid Biosynthesis, encoded by HMPREF1404_RS09695 or HMPREF1404_RS06035.
Subsystem: Bile acid synthesis